Pathway: Biosynthesis of various siderophores - Thalassospira sp. A40-3
KEGG pathway thai00975
Organism: Thalassospira sp. A40-3 (Prokaryotes > Bacteria > Alphaproteobacteria > Thalassospira)
Genes are placed on KEGG's reference pathway by orthology. The organism may not use every step.
Only part of this genome's gene assignments is listed here.
Class: Metabolism > Biosynthesis of other secondary metabolites

## Aerobactin biosynthesis, lysine => aerobactin (module M00918, partly present)
1. L-Lysine => N6-Hydroxy-L-lysine. L-Lysine + Oxygen + NADPH + H+ <=> N6-Hydroxy-L-lysine + NADP+ + H2O (R00448, EC 1.14.13.59). Catalysed by lysine N6-hydroxylase: IT893_15040.
2. N6-Hydroxy-L-lysine => N6-Acetyl-N6-hydroxy-L-lysine. Acetyl-CoA + N6-Hydroxy-L-lysine <=> CoA + N6-Acetyl-N6-hydroxy-L-lysine (R03168, EC 2.3.1.102). Catalysed by acetyl CoA:N6-hydroxylysine acetyl transferase: IT893_15050.
3. N6-Acetyl-N6-hydroxy-L-lysine + Citrate => N2-Citryl-N6-acetyl-N6-hydroxy-L-lysine. Reaction R10090.
4. N2-Citryl-N6-acetyl-N6-hydroxy-L-lysine => Aerobactin. Reaction R10091.

## Further reactions
* Links L-Aspartate 4-semialdehyde and L-2,4-Diaminobutanoate. L-Glutamate + L-Aspartate 4-semialdehyde <=> 2-Oxoglutarate + L-2,4-Diaminobutanoate (R06977, EC 2.6.1.76). Catalysed by diaminobutyrate-2-oxoglutarate transaminase: ectB (IT893_08525).
